One subsystem of Gut microbiome atlas model msp_1054, a genome-scale metabolic model of [Clostridium] sp. CAG:780 (metagenomic species pangenome msp_1054): 4 reactions.
The model file names no subsystems; reactions are grouped by the subsystem or pathway that their identifiers have in BiGG, VMH, KEGG or MetaCyc, so a group may be only a fragment of its pathway.

reaction | equation | compartment | EC | gene rule | PMID
2-Dehydro-3-deoxy-D-gluconate:NAD+ 5-oxidoreductase | NADH + H+ + 2,5-Diketo-3-deoxy-D-gluconate -> NAD + 2-keto-3-deoxygluconate | cytosol | 1.1.1.125, 1.1.1.127 | - | -
L-ribulose-5-phosphate 4-epimerase | L-ribulose-5-phosphate <-> D-Xylulose5-phosphate | cytosol | 5.1.3.4 | - | -
rxn05122 | H2O + Digalacturonate -> 2 D-Galacturonate | cytosol | 3.2.1.67 | - | -
beta-D-Glucuronoside glucuronosohydrolase | H2O + Glucuronide -> Alcohol + Glucuronate | cytosol | 3.2.1.31 | - | -

Subsystem: Pentose and glucuronate interconversions